S-methyl-5-thio-alpha-D-ribose 1-phosphate degradation II in an organism or community that the file does not name
Subsystem of miBC2022_Adlercreutzia_murintestinalis_DSM112345-draft (thh32/MiMiC2), a genome-scale metabolic model of an organism or community that the file does not name. It holds 3 reactions and 2 genes.

reaction | equation | compartment | EC | gene rule | PMID
5-Methylthio-5-deoxy-D-ribose-1-phosphate ketol-isomerase | methylthioribose-1-phosphate ⇌ methylthioribulose-1-phosphate | cytosol | 5.3.1.23 | NODE_15_length_57909_cov_14.628095_23065_24060 | -
O3-acetyl-L-serine:thiosulfate 2-amino-2-carboxyethyltransferase (reducing, L-cysteine-forming) | O-Acetyl-L-serine + H2S2O3 + trdrd → H+ + Acetate + L-Cysteine + Sulfite + trdox | cytosol | 2.5.1.47 | NODE_5_length_114693_cov_14.935855_51094_52014 | -
5-deoxyribose-1-phosphate isomerase | 5-Deoxyribose-1-phosphate ⇌ 5-deoxy-D-ribulose-1-phosphate-c0 | cytosol | 5.3.1.23 | NODE_15_length_57909_cov_14.628095_23065_24060 | -